One subsystem of Lactobacillus reuteri strain 111v (Tjmoutinho/Lactobacillus), a genome-scale metabolic model of Limosilactobacillus reuteri: 6 reactions and 2 genes.
The model file names no subsystems; reactions are grouped by the subsystem or pathway that their identifiers have in BiGG, VMH, KEGG or MetaCyc, so a group may be only a fragment of its pathway.

1. (2S,3S)-3-hydroxy-2-methylbutanoyl-CoA:NAD+ oxidoreductase, EC 1.1.1.178, 1.1.1.35
   NAD + 2-methyl-3-hydroxy-butyryl-CoA ⇌ NADH + H+ + 2-Methylacetoacetyl-CoA  (cytosol)
   Genes: 1598_._329_._peg_._184 or 1598_._329_._peg_._184

2. acetyl-CoA:propanoyl-CoA 2-C-acetyltransferase, EC 2.3.1.16, 2.3.1.9
   Acetyl-CoA + Propionyl-CoA ⇌ CoA + 2-Methylacetoacetyl-CoA  (cytosol)
   Genes: 1598_._329_._peg_._929

3. (S)-3-Hydroxy-3-methylglutaryl-CoA hydro-lyase (trans-3-methylglutaconyl-CoA-forming), EC 4.2.1.18
   HMG-CoA → H2O + 3-Methylglutaconyl-CoA  (cytosol)

4. 3-Methylcrotonoyl-CoA:carbon-dioxide ligase (ADP-forming), EC 6.4.1.4
   ADP + Phosphate + H+ + 3-Methylglutaconyl-CoA → ATP + H2CO3 + Dimethylacryloyl-CoA  (cytosol)

5. (2S,3S)-3-Hydroxy-2-methylbutanoyl-CoA hydro-liase, EC 4.2.1.17
   2-methyl-3-hydroxy-butyryl-CoA → H2O + Tiglyl-CoA  (cytosol)

6. L-Isoleucine:2-oxoglutarate aminotransferase, EC 2.6.1.42
   2-Oxoglutarate + L-Isoleucine → L-Glutamate + 3MOP  (cytosol)

Genes: 1598_._329_._peg_._184, 1598_._329_._peg_._929

Subsystem: Valine, leucine and isoleucine degradation